Path2Models BMID000000142670: Glycine, serine and threonine metabolism
Organism: Blattabacterium sp. (Blaberus giganteus)
18 reactions and 16 genes.
The model assigns no subsystems; reactions are grouped by the KEGG pathway of their KEGG reaction, so a group may be only a fragment of its pathway. Arrows are two-way because the pipeline did not curate directions.

1. ATP:L-aspartate 4-phosphotransferase (MNXR861_i), EC 2.7.2.4
   ATP + L-aspartate(1-) <=> 4-phosphonato-L-aspartic acid(2-) + ADP  (intracellular)
   Genes: BGIGA_135

2. L-Aspartate-4-semialdehyde:NADP+ oxidoreductase (phosphorylating) (MNXR832_i), EC 1.2.1.11
   H(+) + 4-phosphonato-L-aspartic acid(2-) + NADPH <=> L-aspartate 4-semialdehyde + NADP(+) + phosphate  (intracellular)
   Genes: BGIGA_335

3. L-Homoserine:NAD+ oxidoreductase (MNXR3044_i), EC 1.1.1.3
   H(+) + NADH(2-) + L-aspartate 4-semialdehyde <=> L-homoserine zwitterion + NAD(+)  (intracellular)
   Genes: BGIGA_135

4. ATP:L-homoserine O-phosphotransferase (MNXR3047_i), EC 2.7.1.39
   H(+) + O-phosphonato-L-homoserine(2-) + ADP <=> ATP + L-homoserine zwitterion  (intracellular)
   Genes: BGIGA_136

5. L-homoserine:NADP+ oxidoreductase (MNXR3045_i), EC 1.1.1.3
   H(+) + L-aspartate 4-semialdehyde + NADPH <=> L-homoserine zwitterion + NADP(+)  (intracellular)
   Genes: BGIGA_135

6. 3-Phospho-D-glycerate:NAD+ 2-oxidoreductase (MNXR4184_i), EC 1.1.1.95
   H(+) + NADH(2-) + 3-phospho-hydroxypyruvate <=> 3-phospho-D-glycerate + NAD(+)  (intracellular)
   Genes: BGIGA_351

7. 2-Phospho-D-glycerate 2,3-phosphomutase (MNXR4195_i), EC 5.4.2.1, 5.4.2.4
   3-phospho-D-glycerate <=> 2-phospho-D-glycerate  (intracellular)
   Genes: BGIGA_396

8. dihydrolipoylprotein:NAD+ oxidoreductase (MNXR2572_i), EC 1.8.1.4
   H(+) + NADH(2-) + lipoylprotein <=> dihydrolipoylprotein + NAD(+)  (intracellular)
   Genes: BGIGA_412 or BGIGA_479

9. S-aminomethyldihydrolipoylprotein:(6S)-tetrahydrofolate aminomethyltransferase (ammonia-forming) (MNXR55550_i), EC 2.1.2.10
   NH4(+) + dihydrolipoylprotein + (6R)-5,10-methylenetetrahydrofolate <=> (6S)-5,6,7,8-tetrahydrofolate + S(8)-aminomethyldihydrolipoylprotein  (intracellular)
   Genes: BGIGA_438

10. glycine:lipoylprotein oxidoreductase (decarboxylating and acceptor-aminomethylating) (MNXR55549_i), EC 1.4.4.2
   CO(2) + S(8)-aminomethyldihydrolipoylprotein <=> glycine + lipoylprotein  (intracellular)
   Genes: BGIGA_025

11. 5,10-Methylenetetrahydrofolate:glycine hydroxymethyltransferase (MNXR2619_i), EC 2.1.2.1
   (6R)-5,10-methylenetetrahydrofolate + H2O + glycine <=> L-serine + (6S)-5,6,7,8-tetrahydrofolate  (intracellular)
   Genes: BGIGA_438

12. L-serine ammonia-lyase (MNXR4812_i), EC 4.2.1.13, 4.3.1.15, 4.3.1.17, 4.3.1.19
   NH4(+) + pyruvate <=> L-serine  (intracellular)
   Genes: BGIGA_086

13. CDP-diacylglycerol:L-serine 3-phosphatidyltransferase (MNXR58187_i), EC 2.7.8.8
   H(+) + CMP + 3-sn-phosphatidyl-L-serine <=> a CDP-diacylglycerol + L-serine  (intracellular)
   Genes: BGIGA_107

14. L-serine hydro-lyase [adding 1-C-(indol-3-yl)glycerol 3-phosphate; L-tryptophan and glyceraldehyde-3-phosphate-forming] (MNXR5139_i), EC 4.2.1.20
   H2O + D-glyceraldehyde 3-phosphate + L-tryptophan zwitterion <=> L-serine + (1S,2R)-1-C-(indol-3-yl)glycerol 3-phosphate(2-)  (intracellular)
   Genes: BGIGA_210 or BGIGA_211

15. 3-Phosphoserine:2-oxoglutarate aminotransferase (MNXR32268_i), EC 2.6.1.52
   2-oxoglutarate + O-phospho-L-serine <=> 3-phospho-hydroxypyruvate + L-glutamate  (intracellular)
   Genes: BGIGA_208

16. L-threonine ammonia-lyase (2-oxobutanoate-forming) (MNXR5058_i), EC 4.3.1.19
   NH4(+) + 2-oxobutanoate <=> L-threonine zwitterion  (intracellular)
   Genes: BGIGA_086

17. O-phospho-L-homoserine phosphate-lyase (adding water;L-threonine-forming) (MNXR5064_i), EC 4.2.3.1, 4.2.99.2
   O-phosphonato-L-homoserine(2-) + H2O <=> L-threonine zwitterion + phosphate  (intracellular)
   Genes: BGIGA_137

18. Trimethylaminoacetate:L-homosysteine S-methyltransferase (MNXR949_i), EC 2.1.1.5
   homocysteine zwitterion + betaine <=> N,N-dimethylglycine zwitterion + L-methionine zwitterion  (intracellular)
   Genes: BGIGA_512